Glycolysis / Gluconeogenesis in an organism or community that the file does not name
Subsystem of 3B05 (sirno/niche_expansion_data), a genome-scale metabolic model of an organism or community that the file does not name. It holds 16 reactions and 26 genes.
The model file names no subsystems; reactions are grouped by the subsystem or pathway that their identifiers have in BiGG, VMH, KEGG or MetaCyc, so a group may be only a fragment of its pathway.

1. Alcohol dehydrogenase (ethanol, NADP) (ALCD2y), EC 1.1.1.1, 1.1.1.184, 1.1.1.2
   Ethanol + NADP+ ⇌ Acetaldehyde + H+ + NADPH  (cytosol)
   Genes: SEED_fig_75687_3_peg_1675

2. Enolase (ENO), EC 4.2.1.11
   D-Glycerate 2-phosphate ⇌ H2O + Phosphoenolpyruvate  (cytosol)
   Genes: SEED_fig_75687_3_peg_1488 or SEED_fig_75687_3_peg_2790

3. Pyruvate kinase (PYK), EC 2.7.1.40
   ADP + H+ + Phosphoenolpyruvate → ATP + Pyruvate  (cytosol)
   Genes: SEED_fig_75687_3_peg_110 or SEED_fig_75687_3_peg_1360 or SEED_fig_75687_3_peg_1487

4. Pyruvate dehydrogenase (PDH), EC 2.3.1.12
   CoA + NAD+ + Pyruvate → Acetyl-CoA + CO2 + NADH  (cytosol)
   Genes: SEED_fig_75687_3_peg_1922 or SEED_fig_75687_3_peg_2494 or SEED_fig_75687_3_peg_2495 or (SEED_fig_75687_3_peg_2495 and SEED_fig_75687_3_peg_910)

5. Phosphoenolpyruvate synthase (PPS), EC 2.7.9.2
   ATP + H2O + Pyruvate → AMP + 2 H+ + Phosphoenolpyruvate + Phosphate  (cytosol)
   Genes: SEED_fig_75687_3_peg_979

6. Fructose-bisphosphate aldolase (FBA), EC 4.1.2.13
   D-Fructose 1,6-bisphosphate ⇌ Dihydroxyacetone phosphate + Glyceraldehyde 3-phosphate  (cytosol)
   Genes: SEED_fig_75687_3_peg_1516 or SEED_fig_75687_3_peg_2985

7. Triose-phosphate isomerase (TPI), EC 5.3.1.1
   Dihydroxyacetone phosphate ⇌ Glyceraldehyde 3-phosphate  (cytosol)
   Genes: SEED_fig_75687_3_peg_1489 or SEED_fig_75687_3_peg_3059

8. Glyceraldehyde-3-phosphate dehydrogenase (GAPD), EC 1.2.1.59
   Glyceraldehyde 3-phosphate + NAD+ + Phosphate ⇌ 3-Phospho-D-glyceroyl phosphate + H+ + NADH  (cytosol)
   Genes: SEED_fig_75687_3_peg_1449 or SEED_fig_75687_3_peg_1486 or SEED_fig_75687_3_peg_622

9. Glyceraldehyde-3-phosphate dehydrogenase (NAD(P)+) (phosphorylating) (GAPDi_nadp), EC 1.2.1.59
   3-Phospho-D-glyceroyl phosphate + H+ + NADPH → Glyceraldehyde 3-phosphate + NADP+ + Phosphate  (cytosol)
   Genes: SEED_fig_75687_3_peg_622

10. Phosphoglycerate kinase (PGK), EC 2.7.2.3
   3-Phospho-D-glycerate + ATP ⇌ 3-Phospho-D-glyceroyl phosphate + ADP  (cytosol)
   Genes: SEED_fig_75687_3_peg_2986 or SEED_fig_75687_3_peg_3059

11. Fructose-bisphosphatase (FBP), EC 3.1.3.11
   D-Fructose 1,6-bisphosphate + H2O → D-Fructose 6-phosphate + Phosphate  (cytosol)
   Genes: SEED_fig_75687_3_peg_2253

12. Glucose-6-phosphate isomerase (PGI), EC 5.3.1.9
   D-Glucose 6-phosphate ⇌ D-Fructose 6-phosphate  (cytosol)
   Genes: SEED_fig_75687_3_peg_2469 or SEED_fig_75687_3_peg_85

13. Glycine-cleavage complex (GCCc), EC 1.8.1.4
   NAD+ + Dihydrolipolprotein → H+ + NADH + Lipoylprotein  (cytosol)
   Genes: SEED_fig_75687_3_peg_1922

14. Hexokinase (D-glucose:ATP) (HEX1), EC 2.7.1.2
   ATP + D-Glucose → ADP + D-Glucose 6-phosphate + H+  (cytosol)
   Genes: SEED_fig_75687_3_peg_82

15. PEPCK re (PEPCK_re), EC 4.1.1.32
   GTP + Oxaloacetate → CO2 + GDP + Phosphoenolpyruvate  (cytosol)
   Genes: SEED_fig_75687_3_peg_422

16. Phosphoglycerate mutase (PGM), EC 5.4.2.12
   D-Glycerate 2-phosphate ⇌ 3-Phospho-D-glycerate  (cytosol)
   Genes: SEED_fig_75687_3_peg_1142 or SEED_fig_75687_3_peg_1858

Genes: SEED_fig_75687_3_peg_1675, SEED_fig_75687_3_peg_1488, SEED_fig_75687_3_peg_2790, SEED_fig_75687_3_peg_1516, SEED_fig_75687_3_peg_2985, SEED_fig_75687_3_peg_2253, SEED_fig_75687_3_peg_1449, SEED_fig_75687_3_peg_1486, SEED_fig_75687_3_peg_622, SEED_fig_75687_3_peg_1922, SEED_fig_75687_3_peg_82, SEED_fig_75687_3_peg_2494, SEED_fig_75687_3_peg_2495, SEED_fig_75687_3_peg_910, SEED_fig_75687_3_peg_422, SEED_fig_75687_3_peg_2469, SEED_fig_75687_3_peg_85, SEED_fig_75687_3_peg_2986, SEED_fig_75687_3_peg_3059, SEED_fig_75687_3_peg_1142, SEED_fig_75687_3_peg_1858, SEED_fig_75687_3_peg_979, SEED_fig_75687_3_peg_110, SEED_fig_75687_3_peg_1360, SEED_fig_75687_3_peg_1487, SEED_fig_75687_3_peg_1489